Gut microbiome atlas model msp_0800: beta-Alanine metabolism
Organism: Eggerthella sp. 51 9 & CAG:209 (metagenomic species pangenome msp_0800)
7 reactions.
The model file names no subsystems; reactions are grouped by the subsystem or pathway that their identifiers have in BiGG, VMH, KEGG or MetaCyc, so a group may be only a fragment of its pathway.

1. L-Aspartate 1-carboxy-lyase (rxn00346), EC 4.1.1.11, 4.1.1.15
   L-Aspartate + H+ -> CO2 + beta-Alanine  (cytosol)

2. L-Lysine:beta-alanine ligase (AMP-forming) (rxn00659), EC 6.3.2.11
   ATP + L-Lysine + beta-Alanine -> PPi + AMP + beta-Alanyl-L-lysine  (cytosol)

3. L-Arginine:beta-alanine ligase (AMP-forming) (rxn00661), EC 6.3.2.11
   ATP + L-Arginine + beta-Alanine -> PPi + AMP + beta-Alanyl-L-arginine  (cytosol)

4. (R)-Pantoate:beta-alanine ligase (AMP-forming) (rxn01791), EC 6.3.2.1
   ATP + beta-Alanine + Pantoate -> PPi + AMP + PAN  (cytosol)

5. beta-Aminopropion aldehyde:NAD+ oxidoreductase (rxn00653), EC 1.2.1.3
   H2O + NAD + 3-Aminopropanal -> NADH + 2 H+ + beta-Alanine  (cytosol)

6. 3-Hydroxypropionyl-CoA hydro-lyase (rxn02181), EC 4.2.1.17
   3-Hydroxypropanoyl-CoA <-> H2O + Acrylyl-CoA  (cytosol)

7. Propanoyl-CoA:(acceptor) 2,3-oxidoreductase (rxn00673), EC 1.3.99.3
   Acrylyl-CoA + FADH2 -> FAD + Propionyl-CoA  (cytosol)